Histidine metabolism in an organism or community that the file does not name
Subsystem of recon2 (opencobra/cobratoolbox), a genome-scale metabolic model of an organism or community that the file does not name. It holds 16 reactions and 23 genes.

- L-histidine → ammonium + trans-urocanate in the cytosol. histidase, encoded by HGNC:4806.
- H2O + trans-urocanate → 5-(2-carboxylatoethyl)-4-oxo-4,5-dihydro-1H-imidazol-5-ide in the cytosol. Urocanase (EC 4.2.1.49), encoded by HGNC:26444.
- 5-(2-carboxylatoethyl)-4-oxo-4,5-dihydro-1H-imidazol-5-ide + H2O → N-formimidoyl-L-glutamate(2-) + H+ in the cytosol. Imidazolonepropionase (EC 3.5.2, 3.5.2.7), encoded by HGNC:28577.
- N-formimidoyl-L-glutamate(2-) + H+ + (6S)-5,6,7,8-tetrahydrofolate(2-) → 5-formimidoyltetrahydrofolate(2-) + L-glutamate(1-) in the cytosol. Glutamate formimidoyltransferase (EC 2.1.2.5, 4.3.1.4), encoded by HGNC:3974.
- glutathionate(1-) + trans-urocanate ⇌ S-[2-carboxy-1-(1H-imidazol-4-yl)ethyl]glutathione in the cytosol. RE3631, no gene assigned.
- H+ + L-histidine → CO2 + histaminium in the cytosol. histidine decarboxylase (EC 4.1.1.22, 4.1.1.28), encoded by HGNC:2719 or HGNC:4855.
- H2O + histaminium + dioxygen → hydrogen peroxide + imidazole-4-acetaldehyde + ammonium in the cytosol. Histaminase (EC 1.4.3.22, 1.4.3.6), encoded by HGNC:549 or HGNC:80.
- H2O + imidazole-4-acetaldehyde + NAD(1-) → 2 H+ + imidazol-4-ylacetate + NADH(2-) in the cytosol. Imidazole acetaldeyde dehydrogenase (EC 1.2.1.3), encoded by HGNC:15472 or HGNC:402 or HGNC:403 or HGNC:412 or HGNC:877.
- S-adenosyl-L-methionine + histaminium → S-adenosyl-L-homocysteine + H+ + N(tele)-methylhistaminium in the cytosol. S-Adenosyl-L-methionine:histamine N-tele-methyltransferase (EC 2.1.1.8), encoded by HGNC:5028.
- H2O + N(tele)-methylhistaminium + dioxygen → 1-methylimidazole-4-acetaldehyde + hydrogen peroxide + ammonium in the cytosol. N-Methylhistamine:oxygen oxidoreductase (deaminating), encoded by HGNC:549 or HGNC:550 or HGNC:80.
- 1-methylimidazole-4-acetaldehyde + H2O + NAD(1-) → 1-methyl-4-imidazoleacetic acid + 2 H+ + NADH(2-) in the cytosol. 3-Methylimidazole acetaldehyde:NAD+ oxidoreductase, encoded by HGNC:405 or HGNC:409 or HGNC:410 or HGNC:411 or HGNC:6834.
- H2O + imidazole-4-acetaldehyde + NAD(1-) → 2 H+ + imidazol-4-ylacetate + NADH(2-) in the mitochondrion. Imidazole acetaldeyde dehydrogenase (mito) (EC 1.2.1.3), encoded by HGNC:404 or HGNC:406 or HGNC:407.
- acetyl-CoA(4-) + carnosine ⇌ acetylcarnosine + coenzyme A(4-) + H+ in the cytosol. RE2081, no gene assigned.
- S-[2-carboxy-1-(1 H-imidazol-4-yl)ethyl]-L-cysteine + acetyl-CoA(4-) → N-acetyl-S-[2-carboxy-1-(1 H-imidazol-4-yl)ethyl]-L-cysteine + coenzyme A(4-) + H+ in the cytosol. RE3629, no gene assigned.
- N-acetyl-S-[2-carboxy-1-(1 H-imidazol-4-yl)ethyl]-L-cysteine + H2O ⇌ S-[2-carboxy-1-(1 H-imidazol-4-yl)ethyl]-L-cysteine + acetate in the cytosol. RE3630, no gene assigned.
- S-[2-carboxy-1-(1 H-imidazol-4-yl)ethyl]-L-cysteine + H2O ⇌ S-[2-carboxy-1-(1H-imidazol-4-yl)ethyl]-3-thiolactate + ammonium in the cytosol. RE3633, no gene assigned.

Genes: HGNC:3974, HGNC:4806, HGNC:2719, HGNC:4855, HGNC:549, HGNC:80, HGNC:15472, HGNC:402, HGNC:403, HGNC:412, HGNC:877, HGNC:404, HGNC:406, HGNC:407, HGNC:28577, HGNC:405, HGNC:409, HGNC:410, HGNC:411, HGNC:6834, HGNC:550, HGNC:5028, HGNC:26444